AGORA2 Staphylococcus aureus HI168: Ubiquinone and other terpenoid-quinone biosynthesis
Organism: Staphylococcus aureus HI168
24 reactions and 11 genes.

- 4-hydroxybenzoate + all-trans-Octaprenyl diphosphate -> 3-Octaprenyl-4-hydroxybenzoate + Diphosphate in the cytosol. Hydroxybenzoate octaprenyltransferase (EC 2.5.1.39), no gene assigned.
- 3-Octaprenyl-4-hydroxybenzoate + H+ -> 2-Octaprenylphenol + CO2 in the cytosol. Octaprenyl-hydroxybenzoate decarboxylase (EC 4.1.1.-), no gene assigned.
- 2-Octaprenylphenol + 2 ATP + 3 H2O + NAD+ -> 2-Octaprenyl-6-hydroxyphenol + 2 ADP + 3 H+ + NADH + 2 phosphate in the cytosol. 2-Octaprenylphenol hydroxylase (anaerobic), no gene assigned.
- 2-Octaprenyl-6-hydroxyphenol + S-Adenosyl-L-methionine -> 2-Octaprenyl-6-methoxyphenol + S-Adenosyl-L-homocysteine + H+ in the cytosol. 2-octaprenyl-6-hydroxyphenol methylase (EC 2.1.1.222, 2.1.1.64), no gene assigned.
- 2-Octaprenyl-6-methoxyphenol + 2 ATP + 3 H2O + NAD+ -> 2-Octaprenyl-6-methoxy-1,4-benzoquinol + 2 ADP + 3 H+ + NADH + 2 phosphate in the cytosol. 2-octaprenyl-6-methoxyphenol hydroxylase (anaerobic) (EC 1.14.13.-), no gene assigned.
- 2-Octaprenyl-6-methoxy-1,4-benzoquinol + S-Adenosyl-L-methionine -> 2-Octaprenyl-3-methyl-6-methoxy- 1,4-benzoquinol + S-Adenosyl-L-homocysteine + H+ in the cytosol. 2-Octaprenyl-6-methoxy-benzoquinol methylase (EC 2.1.1.201), no gene assigned.
- 2-Octaprenyl-3-methyl-6-methoxy- 1,4-benzoquinol + 2 ATP + 3 H2O + NAD+ -> 2-Octaprenyl-3-methyl-5-hydroxy-6-methoxy-1,4-benzoquinol + 2 ADP + 3 H+ + NADH + 2 phosphate in the cytosol. 2-Octaprenyl-3-methyl-6-methoxy-1,4-benzoquinol hydroxylase (anaerobic) (EC 1.14.13.-), no gene assigned.
- 2-Octaprenyl-3-methyl-5-hydroxy-6-methoxy-1,4-benzoquinol + S-Adenosyl-L-methionine -> S-Adenosyl-L-homocysteine + H+ + Ubiquinol-8 in the cytosol. 3-Dimethylubiquinonol 3-methyltransferase (EC 2.1.1.64), no gene assigned.
- S-Adenosyl-L-homocysteine + Menaquinol 7 + NADP+ -> 2-Demethylmenaquinone 7 + S-Adenosyl-L-methionine + NADPH in the cytosol. S-adenosylmethione,2-demthylmenaquinone methyltransferase (menaquinone 7), no gene assigned.
- 2-Demethylmenaquinone 7 + CO2 + NADH + Diphosphate -> 1,4-Dihydroxy-2-naphthoate + all-trans-Heptaprenyl diphosphate + NAD+ in the cytosol. 1,4-dihydroxy-2-naphthoate polyprenyltransferase (EC 2.5.1.74), no gene assigned.
- 1,4-Dihydroxy-2-naphthoate + all-trans-Octaprenyl diphosphate -> 2-Demethylmenaquinone 8 + CO2 + H+ + Diphosphate in the cytosol. 1,4-dihydroxy-2-naphthoate octaprenyltransferase, encoded by 1157001.3.1508.peg.
- 2-Demethylmenaquinone 8 + S-Adenosyl-L-methionine <-> S-Adenosyl-L-homocysteine + H+ + Menaquinone 8 in the cytosol. S-adenosylmethione:2-demthylmenaquinone methyltransferase (menaquinone 8), encoded by 1157001.3.822.peg or 1157001.3.1942.peg.
- 1,4-Dihydroxy-2-naphthoate + H+ + all-trans-Octaprenyl diphosphate -> 2-Demethylmenaquinol 8 + CO2 + Diphosphate in the cytosol. 1,4-dihydroxy-2-naphthoate octaprenyltransferase (EC 2.5.1.74), no gene assigned.
- 2-Demethylmenaquinol 8 + S-Adenosyl-L-methionine -> S-Adenosyl-L-homocysteine + H+ + Menaquinol 8 in the cytosol. S-adenosylmethione:2-demthylmenaquinole methyltransferase (menaquinone 8) (EC 2.1.1.163), no gene assigned.
- 2-Oxoglutarate + H+ + Isochorismate <-> 2-Succinyl-6-hydroxy-2,4-cyclohexadiene-1-carboxylate + CO2 + Pyruvate in the cytosol. 2 succinyl 6 hydroxy 2 4 cyclohexadiene 1 carboxylate synthase (EC 4.2.99.20, 2.2.1.9), no gene assigned.
- 2-Succinyl-6-hydroxy-2,4-cyclohexadiene-1-carboxylate -> H2O + o-Succinylbenzoate in the cytosol. O-succinylbenzoate-CoA synthase (EC 4.2.1.-), encoded by 1157001.3.2325.peg.
- ATP + CoA + o-Succinylbenzoate -> AMP + Diphosphate + O-Succinylbenzoyl-CoA in the cytosol. o-succinylbenzoate-CoA ligase (EC 6.2.1.26), encoded by 1157001.3.2326.peg.
- H+ + O-Succinylbenzoyl-CoA -> 1,4-Dihydroxy-2-naphthoyl-CoA + H2O in the cytosol. 1,4-dihydroxy-2-naphthoyl-CoA synthase, encoded by SW7_RS11735.
- 1,4-Dihydroxy-2-naphthoyl-CoA + H2O -> CoA + 1,4-Dihydroxy-2-naphthoate + H+ in the cytosol. 1,4-dihydroxy-2-naphthoyl-CoA hydrolase, encoded by 1157001.3.1411.peg.
- O-Succinylbenzoyl-CoA -> CoA + 1,4-Dihydroxy-2-naphthoate in the cytosol. naphthoate synthase (EC 4.1.3.36), encoded by 1157001.3.1512.peg.
- 4-hydroxybenzoate + Pyruvate <-> chorismate in the cytosol. 4-hydroxybenzoate:pyruvate ligase, reversible, no gene assigned.
- chorismate <-> Isochorismate in the cytosol. isochorismate synthase (EC 5.4.99.6), encoded by 1157001.3.1509.peg.
- 2-Oxoglutarate + H+ + Isochorismate -> 2-Succinyl-5-enolpyruvyl-6-hydroxy-3-cyclohexene-1-carboxylate + CO2 in the cytosol. 2-succinyl-5-enolpyruvyl-6-hydroxy-3-cyclohexene-1-carboxylic-acid synthase (EC 2.2.1.9), encoded by 1157001.3.1510.peg.
- 2-Succinyl-5-enolpyruvyl-6-hydroxy-3-cyclohexene-1-carboxylate -> 2-Succinyl-6-hydroxy-2,4-cyclohexadiene-1-carboxylate + Pyruvate in the cytosol. 2-succinyl-6-hydroxy-2,4-cyclohexadiene-1-carboxylate synthase (EC 4.2.99.20), encoded by 1157001.3.1511.peg.

Genes: 1157001.3.822.peg, 1157001.3.1942.peg, 1157001.3.1508.peg, SW7_RS11735, 1157001.3.1509.peg, 1157001.3.1411.peg, 1157001.3.1512.peg, 1157001.3.1510.peg, 1157001.3.1511.peg, 1157001.3.2326.peg, 1157001.3.2325.peg